Drug metabolism - other enzymes in Lactiplantibacillus plantarum WCFS1
Subsystem of LPL_RA2 (Devlin-Moyer/macaw), a genome-scale metabolic model of Lactiplantibacillus plantarum WCFS1. It holds 7 reactions and 5 genes.

reaction | equation | compartment | EC | gene rule | PMID
ATP:5-fluorouridine 5'-phosphotransferase | ATP + 5-Fluorouridine -> ADP + 5-Fluorouridine monophosphate | system | 2.7.1.48 | lp_1562 | -
ATP:5-fluorodeoxyuridine 5'-phosphotransferase | ATP + 5-Fluorodeoxyuridine -> ADP + 5-Fluorodeoxyuridine monophosphate | system | 2.7.1.21 | lp_2379 | -
6-thioinosine 5'-monophosphate:diphosphate phospho-D-ribosyltransferase | 5-Phospho-alpha-D-ribose 1-diphosphate + 6-Mercaptopurine -> Diphosphate + 6-Thioinosine-5'-monophosphate | system | 2.4.2.8 | lp_0546 | -
6-thioinosine 5'-monophosphate:NAD+ oxidoreductase | H2O + NAD+ + 6-Thioinosine-5'-monophosphate -> NADH + H+ + 6-Thioxanthine 5'-monophosphate | system | 1.1.1.205 | lp_3194 | -
6-thioxanthine 5'-monophosphate:L-glutamine amido-ligase (AMP-forming) | H2O + ATP + L-Glutamine + 6-Thioxanthine 5'-monophosphate -> Diphosphate + AMP + L-Glutamate + 6-Thioguanosine monophosphate | system | 6.3.5.2 | lp_0914 | -
6-methylthiopurine 5'-monophosphate ribonucleotide:diphosphate phospho-D-ribosyltransferase | 5-Phospho-alpha-D-ribose 1-diphosphate + 6-Methylmercaptopurine -> Diphosphate + 6-Methylthiopurine 5'-monophosphate ribonucleotide | system | 2.4.2.8 | lp_0546 | -
6-thioguanosine monophosphate:diphosphate phospho-D-ribosyltransferase | 5-Phospho-alpha-D-ribose 1-diphosphate + Thioguanine -> Diphosphate + 6-Thioguanosine monophosphate | system | 2.4.2.8 | lp_0546 | -